One subsystem of modelKMX_BGL (edkerk/pcSecYeastSpecies), a genome-scale metabolic model of an organism or community that the file does not name: 21465 reactions and 269 genes (part 72 of 97).
The model file names no subsystems; reactions are grouped by the subsystem or pathway that their identifiers have in BiGG, VMH, KEGG or MetaCyc, so a group may be only a fragment of its pathway.

14978. diffusion: 4-aminobenzoate [e]<=>[c]
   4-aminobenzoate [cytoplasm] => 4-aminobenzoate [extracellular]
   Genes: KLMA_50592

14979. diffusion: 4-aminobenzoate [e]<=>[c]
   4-aminobenzoate [extracellular] => 4-aminobenzoate [cytoplasm]
   Genes: KLMA_10712

14980. diffusion: 4-aminobenzoate [e]<=>[c]
   4-aminobenzoate [cytoplasm] => 4-aminobenzoate [extracellular]
   Genes: KLMA_10712

14981. diffusion: 4-aminobenzoate [e]<=>[c]
   4-aminobenzoate [extracellular] => 4-aminobenzoate [cytoplasm]
   Genes: KLMA_50274

14982. diffusion: 4-aminobenzoate [e]<=>[c]
   4-aminobenzoate [cytoplasm] => 4-aminobenzoate [extracellular]
   Genes: KLMA_50274

14983. active diffusion: adenosine [c]=>[e]
   ATP [cytoplasm] + H2O [cytoplasm] + adenosine [cytoplasm] => H+ [cytoplasm] + ADP [cytoplasm] + phosphate [cytoplasm] + adenosine [extracellular]
   Genes: KLMA_20471

14984. active diffusion: adenosine [e]=>[c]
   ATP [cytoplasm] + H2O [cytoplasm] + adenosine [extracellular] => H+ [cytoplasm] + ADP [cytoplasm] + phosphate [cytoplasm] + adenosine [cytoplasm]
   Genes: KLMA_10655

14985. active diffusion: adenosine [c]=>[e]
   ATP [cytoplasm] + H2O [cytoplasm] + adenosine [cytoplasm] => H+ [cytoplasm] + ADP [cytoplasm] + phosphate [cytoplasm] + adenosine [extracellular]
   Genes: KLMA_10655

14986. active diffusion: adenosine [e]=>[c]
   ATP [cytoplasm] + H2O [cytoplasm] + adenosine [extracellular] => H+ [cytoplasm] + ADP [cytoplasm] + phosphate [cytoplasm] + adenosine [cytoplasm]
   Genes: KLMA_40244

14987. active diffusion: adenosine [c]=>[e]
   ATP [cytoplasm] + H2O [cytoplasm] + adenosine [cytoplasm] => H+ [cytoplasm] + ADP [cytoplasm] + phosphate [cytoplasm] + adenosine [extracellular]
   Genes: KLMA_40244

14988. active diffusion: adenosine [e]=>[c]
   ATP [cytoplasm] + H2O [cytoplasm] + adenosine [extracellular] => H+ [cytoplasm] + ADP [cytoplasm] + phosphate [cytoplasm] + adenosine [cytoplasm]
   Genes: KLMA_40245

14989. active diffusion: adenosine [c]=>[e]
   ATP [cytoplasm] + H2O [cytoplasm] + adenosine [cytoplasm] => H+ [cytoplasm] + ADP [cytoplasm] + phosphate [cytoplasm] + adenosine [extracellular]
   Genes: KLMA_40245

14990. active diffusion: adenosine [e]=>[c]
   ATP [cytoplasm] + H2O [cytoplasm] + adenosine [extracellular] => H+ [cytoplasm] + ADP [cytoplasm] + phosphate [cytoplasm] + adenosine [cytoplasm]
   Genes: KLMA_10653

14991. active diffusion: adenosine [c]=>[e]
   ATP [cytoplasm] + H2O [cytoplasm] + adenosine [cytoplasm] => H+ [cytoplasm] + ADP [cytoplasm] + phosphate [cytoplasm] + adenosine [extracellular]
   Genes: KLMA_10653

14992. antiport: adenosine vs H+ [c]<=>[e]
   H+ [cytoplasm] + adenosine [extracellular] => adenosine [cytoplasm] + H+ [extracellular]
   Genes: KLMA_30001

14993. antiport: adenosine vs H+ [c]<=>[e]
   adenosine [cytoplasm] + H+ [extracellular] => H+ [cytoplasm] + adenosine [extracellular]
   Genes: KLMA_30001

14994. antiport: adenosine vs H+ [c]<=>[e]
   H+ [cytoplasm] + adenosine [extracellular] => adenosine [cytoplasm] + H+ [extracellular]
   Genes: KLMA_50001

14995. antiport: adenosine vs H+ [c]<=>[e]
   adenosine [cytoplasm] + H+ [extracellular] => H+ [cytoplasm] + adenosine [extracellular]
   Genes: KLMA_50001

14996. antiport: adenosine vs H+ [c]<=>[e]
   H+ [cytoplasm] + adenosine [extracellular] => adenosine [cytoplasm] + H+ [extracellular]
   Genes: KLMA_50327

14997. antiport: adenosine vs H+ [c]<=>[e]
   adenosine [cytoplasm] + H+ [extracellular] => H+ [cytoplasm] + adenosine [extracellular]
   Genes: KLMA_50327

14998. antiport: adenosine vs H+ [c]<=>[e]
   H+ [cytoplasm] + adenosine [extracellular] => adenosine [cytoplasm] + H+ [extracellular]
   Genes: KLMA_60558

14999. antiport: adenosine vs H+ [c]<=>[e]
   adenosine [cytoplasm] + H+ [extracellular] => H+ [cytoplasm] + adenosine [extracellular]
   Genes: KLMA_60558

15000. antiport: adenosine vs H+ [c]<=>[e]
   H+ [cytoplasm] + adenosine [extracellular] => adenosine [cytoplasm] + H+ [extracellular]
   Genes: KLMA_70001

15001. antiport: adenosine vs H+ [c]<=>[e]
   adenosine [cytoplasm] + H+ [extracellular] => H+ [cytoplasm] + adenosine [extracellular]
   Genes: KLMA_70001

15002. antiport: adenosine vs H+ [c]<=>[e]
   H+ [cytoplasm] + adenosine [extracellular] => adenosine [cytoplasm] + H+ [extracellular]
   Genes: KLMA_50233

15003. antiport: adenosine vs H+ [c]<=>[e]
   adenosine [cytoplasm] + H+ [extracellular] => H+ [cytoplasm] + adenosine [extracellular]
   Genes: KLMA_50233

15004. antiport: adenosine vs H+ [c]<=>[e]
   H+ [cytoplasm] + adenosine [extracellular] => adenosine [cytoplasm] + H+ [extracellular]
   Genes: KLMA_30276

15005. antiport: adenosine vs H+ [c]<=>[e]
   adenosine [cytoplasm] + H+ [extracellular] => H+ [cytoplasm] + adenosine [extracellular]
   Genes: KLMA_30276

15006. antiport: adenosine vs H+ [c]<=>[e]
   H+ [cytoplasm] + adenosine [extracellular] => adenosine [cytoplasm] + H+ [extracellular]
   Genes: KLMA_40096

15007. antiport: adenosine vs H+ [c]<=>[e]
   adenosine [cytoplasm] + H+ [extracellular] => H+ [cytoplasm] + adenosine [extracellular]
   Genes: KLMA_40096

15008. antiport: adenosine vs H+ [c]<=>[e]
   H+ [cytoplasm] + adenosine [extracellular] => adenosine [cytoplasm] + H+ [extracellular]
   Genes: KLMA_20544

15009. antiport: adenosine vs H+ [c]<=>[e]
   adenosine [cytoplasm] + H+ [extracellular] => H+ [cytoplasm] + adenosine [extracellular]
   Genes: KLMA_20544

15010. antiport: adenosine vs H+ [c]<=>[e]
   H+ [cytoplasm] + adenosine [extracellular] => adenosine [cytoplasm] + H+ [extracellular]
   Genes: KLMA_20151

15011. antiport: adenosine vs H+ [c]<=>[e]
   adenosine [cytoplasm] + H+ [extracellular] => H+ [cytoplasm] + adenosine [extracellular]
   Genes: KLMA_20151

15012. antiport: adenosine vs H+ [c]<=>[e]
   H+ [cytoplasm] + adenosine [extracellular] => adenosine [cytoplasm] + H+ [extracellular]
   Genes: KLMA_80174

15013. antiport: adenosine vs H+ [c]<=>[e]
   adenosine [cytoplasm] + H+ [extracellular] => H+ [cytoplasm] + adenosine [extracellular]
   Genes: KLMA_80174

15014. antiport: adenosine vs H+ [c]<=>[e]
   H+ [cytoplasm] + adenosine [extracellular] => adenosine [cytoplasm] + H+ [extracellular]
   Genes: KLMA_40084

15015. antiport: adenosine vs H+ [c]<=>[e]
   adenosine [cytoplasm] + H+ [extracellular] => H+ [cytoplasm] + adenosine [extracellular]
   Genes: KLMA_40084

15016. antiport: adenosine vs H+ [c]<=>[e]
   H+ [cytoplasm] + adenosine [extracellular] => adenosine [cytoplasm] + H+ [extracellular]
   Genes: KLMA_50139

15017. antiport: adenosine vs H+ [c]<=>[e]
   adenosine [cytoplasm] + H+ [extracellular] => H+ [cytoplasm] + adenosine [extracellular]
   Genes: KLMA_50139

15018. antiport: adenosine vs H+ [c]<=>[e]
   H+ [cytoplasm] + adenosine [extracellular] => adenosine [cytoplasm] + H+ [extracellular]
   Genes: KLMA_10519

15019. antiport: adenosine vs H+ [c]<=>[e]
   adenosine [cytoplasm] + H+ [extracellular] => H+ [cytoplasm] + adenosine [extracellular]
   Genes: KLMA_10519

15020. antiport: adenosine vs H+ [c]<=>[e]
   H+ [cytoplasm] + adenosine [extracellular] => adenosine [cytoplasm] + H+ [extracellular]
   Genes: KLMA_10008

15021. antiport: adenosine vs H+ [c]<=>[e]
   adenosine [cytoplasm] + H+ [extracellular] => H+ [cytoplasm] + adenosine [extracellular]
   Genes: KLMA_10008

15022. antiport: adenosine vs H+ [c]<=>[e]
   H+ [cytoplasm] + adenosine [extracellular] => adenosine [cytoplasm] + H+ [extracellular]
   Genes: KLMA_10010

15023. antiport: adenosine vs H+ [c]<=>[e]
   adenosine [cytoplasm] + H+ [extracellular] => H+ [cytoplasm] + adenosine [extracellular]
   Genes: KLMA_10010

15024. antiport: adenosine vs H+ [c]<=>[e]
   H+ [cytoplasm] + adenosine [extracellular] => adenosine [cytoplasm] + H+ [extracellular]
   Genes: KLMA_40087

15025. antiport: adenosine vs H+ [c]<=>[e]
   adenosine [cytoplasm] + H+ [extracellular] => H+ [cytoplasm] + adenosine [extracellular]
   Genes: KLMA_40087

15026. antiport: adenosine vs H+ [c]<=>[e]
   H+ [cytoplasm] + adenosine [extracellular] => adenosine [cytoplasm] + H+ [extracellular]
   Genes: KLMA_10789

15027. antiport: adenosine vs H+ [c]<=>[e]
   adenosine [cytoplasm] + H+ [extracellular] => H+ [cytoplasm] + adenosine [extracellular]
   Genes: KLMA_10789

15028. antiport: adenosine vs H+ [c]<=>[e]
   H+ [cytoplasm] + adenosine [extracellular] => adenosine [cytoplasm] + H+ [extracellular]
   Genes: KLMA_40627

15029. antiport: adenosine vs H+ [c]<=>[e]
   adenosine [cytoplasm] + H+ [extracellular] => H+ [cytoplasm] + adenosine [extracellular]
   Genes: KLMA_40627

15030. antiport: adenosine vs H+ [c]<=>[e]
   H+ [cytoplasm] + adenosine [extracellular] => adenosine [cytoplasm] + H+ [extracellular]
   Genes: KLMA_80071

15031. antiport: adenosine vs H+ [c]<=>[e]
   adenosine [cytoplasm] + H+ [extracellular] => H+ [cytoplasm] + adenosine [extracellular]
   Genes: KLMA_80071

15032. antiport: adenosine vs H+ [c]<=>[e]
   H+ [cytoplasm] + adenosine [extracellular] => adenosine [cytoplasm] + H+ [extracellular]
   Genes: KLMA_10009

15033. antiport: adenosine vs H+ [c]<=>[e]
   adenosine [cytoplasm] + H+ [extracellular] => H+ [cytoplasm] + adenosine [extracellular]
   Genes: KLMA_10009

15034. diffusion: adenosine [e]<=>[c]
   adenosine [extracellular] => adenosine [cytoplasm]
   Genes: KLMA_30234

15035. diffusion: adenosine [e]<=>[c]
   adenosine [cytoplasm] => adenosine [extracellular]
   Genes: KLMA_30234

15036. active diffusion: butanoic acid [c]=>[e]
   ATP [cytoplasm] + H2O [cytoplasm] + butanoic acid [cytoplasm] => H+ [cytoplasm] + ADP [cytoplasm] + phosphate [cytoplasm] + butanoic acid [extracellular]
   Genes: KLMA_20644

15037. diffusion: butanoic acid [e]<=>[c]
   butanoic acid [extracellular] => butanoic acid [cytoplasm]
   Genes: KLMA_20691

15038. active diffusion: butanoic acid [c]=>[e]
   ATP [cytoplasm] + H2O [cytoplasm] + butanoic acid [cytoplasm] => H+ [cytoplasm] + ADP [cytoplasm] + phosphate [cytoplasm] + butanoic acid [extracellular]
   Genes: KLMA_50118

15039. diffusion: butanoic acid [e]<=>[c]
   butanoic acid [extracellular] => butanoic acid [cytoplasm]
   Genes: KLMA_20459

15040. active diffusion: butanoic acid [c]=>[e]
   ATP [cytoplasm] + H2O [cytoplasm] + butanoic acid [cytoplasm] => H+ [cytoplasm] + ADP [cytoplasm] + phosphate [cytoplasm] + butanoic acid [extracellular]
   Genes: KLMA_70191

15041. diffusion: butanoic acid [e]<=>[c]
   butanoic acid [extracellular] => butanoic acid [cytoplasm]
   Genes: KLMA_80367

15042. active diffusion: butanoic acid [c]=>[e]
   ATP [cytoplasm] + H2O [cytoplasm] + butanoic acid [cytoplasm] => H+ [cytoplasm] + ADP [cytoplasm] + phosphate [cytoplasm] + butanoic acid [extracellular]
   Genes: KLMA_10710

15043. diffusion: butanoic acid [e]<=>[c]
   butanoic acid [extracellular] => butanoic acid [cytoplasm]
   Genes: KLMA_50592

15044. active diffusion: butanoic acid [c]=>[e]
   ATP [cytoplasm] + H2O [cytoplasm] + butanoic acid [cytoplasm] => H+ [cytoplasm] + ADP [cytoplasm] + phosphate [cytoplasm] + butanoic acid [extracellular]
   Genes: KLMA_50290

15045. diffusion: butanoic acid [e]<=>[c]
   butanoic acid [extracellular] => butanoic acid [cytoplasm]
   Genes: KLMA_10712

15046. diffusion: butanoic acid [e]<=>[c]
   butanoic acid [cytoplasm] => butanoic acid [extracellular]
   Genes: KLMA_20691

15047. diffusion: butanoic acid [e]<=>[c]
   butanoic acid [extracellular] => butanoic acid [cytoplasm]
   Genes: KLMA_50274

15048. diffusion: butanoic acid [e]<=>[c]
   butanoic acid [cytoplasm] => butanoic acid [extracellular]
   Genes: KLMA_20459

15049. diffusion: butanoic acid [e]<=>[c]
   butanoic acid [cytoplasm] => butanoic acid [extracellular]
   Genes: KLMA_80367

15050. diffusion: butanoic acid [e]<=>[c]
   butanoic acid [cytoplasm] => butanoic acid [extracellular]
   Genes: KLMA_50592

15051. diffusion: butanoic acid [e]<=>[c]
   butanoic acid [cytoplasm] => butanoic acid [extracellular]
   Genes: KLMA_10712

15052. diffusion: butanoic acid [e]<=>[c]
   butanoic acid [cytoplasm] => butanoic acid [extracellular]
   Genes: KLMA_50274

15053. active diffusion: D-glucitol [c]=>[e]
   ATP [cytoplasm] + H2O [cytoplasm] + D-glucitol [cytoplasm] => H+ [cytoplasm] + ADP [cytoplasm] + phosphate [cytoplasm] + D-glucitol [extracellular]
   Genes: KLMA_80322

15054. active diffusion: D-glucitol [e]=>[c]
   ATP [cytoplasm] + H2O [cytoplasm] + D-glucitol [extracellular] => H+ [cytoplasm] + ADP [cytoplasm] + phosphate [cytoplasm] + D-glucitol [cytoplasm]
   Genes: KLMA_10655

15055. active diffusion: D-glucitol [c]=>[e]
   ATP [cytoplasm] + H2O [cytoplasm] + D-glucitol [cytoplasm] => H+ [cytoplasm] + ADP [cytoplasm] + phosphate [cytoplasm] + D-glucitol [extracellular]
   Genes: KLMA_20424

15056. active diffusion: D-glucitol [e]=>[c]
   ATP [cytoplasm] + H2O [cytoplasm] + D-glucitol [extracellular] => H+ [cytoplasm] + ADP [cytoplasm] + phosphate [cytoplasm] + D-glucitol [cytoplasm]
   Genes: KLMA_40244

15057. active diffusion: D-glucitol [c]=>[e]
   ATP [cytoplasm] + H2O [cytoplasm] + D-glucitol [cytoplasm] => H+ [cytoplasm] + ADP [cytoplasm] + phosphate [cytoplasm] + D-glucitol [extracellular]
   Genes: KLMA_10811

15058. active diffusion: D-glucitol [e]=>[c]
   ATP [cytoplasm] + H2O [cytoplasm] + D-glucitol [extracellular] => H+ [cytoplasm] + ADP [cytoplasm] + phosphate [cytoplasm] + D-glucitol [cytoplasm]
   Genes: KLMA_40245

15059. active diffusion: D-glucitol [c]=>[e]
   ATP [cytoplasm] + H2O [cytoplasm] + D-glucitol [cytoplasm] => H+ [cytoplasm] + ADP [cytoplasm] + phosphate [cytoplasm] + D-glucitol [extracellular]
   Genes: KLMA_20093

15060. active diffusion: D-glucitol [e]=>[c]
   ATP [cytoplasm] + H2O [cytoplasm] + D-glucitol [extracellular] => H+ [cytoplasm] + ADP [cytoplasm] + phosphate [cytoplasm] + D-glucitol [cytoplasm]
   Genes: KLMA_10653

15061. active diffusion: D-glucitol [c]=>[e]
   ATP [cytoplasm] + H2O [cytoplasm] + D-glucitol [cytoplasm] => H+ [cytoplasm] + ADP [cytoplasm] + phosphate [cytoplasm] + D-glucitol [extracellular]
   Genes: KLMA_50087

15062. symport: D-glucitol, H+ [e]<=>[c]
   H+ [extracellular] + D-glucitol [extracellular] => H+ [cytoplasm] + D-glucitol [cytoplasm]
   Genes: KLMA_50362

15063. active diffusion: D-glucitol [c]=>[e]
   ATP [cytoplasm] + H2O [cytoplasm] + D-glucitol [cytoplasm] => H+ [cytoplasm] + ADP [cytoplasm] + phosphate [cytoplasm] + D-glucitol [extracellular]
   Genes: KLMA_10353

15064. symport: D-glucitol, H+ [e]<=>[c]
   H+ [extracellular] + D-glucitol [extracellular] => H+ [cytoplasm] + D-glucitol [cytoplasm]
   Genes: KLMA_20402

15065. active diffusion: D-glucitol [c]=>[e]
   ATP [cytoplasm] + H2O [cytoplasm] + D-glucitol [cytoplasm] => H+ [cytoplasm] + ADP [cytoplasm] + phosphate [cytoplasm] + D-glucitol [extracellular]
   Genes: KLMA_60294

15066. symport: D-glucitol, H+ [e]<=>[c]
   H+ [extracellular] + D-glucitol [extracellular] => H+ [cytoplasm] + D-glucitol [cytoplasm]
   Genes: KLMA_20580

15067. active diffusion: D-glucitol [c]=>[e]
   ATP [cytoplasm] + H2O [cytoplasm] + D-glucitol [cytoplasm] => H+ [cytoplasm] + ADP [cytoplasm] + phosphate [cytoplasm] + D-glucitol [extracellular]
   Genes: KLMA_50195

15068. symport: D-glucitol, H+ [e]<=>[c]
   H+ [extracellular] + D-glucitol [extracellular] => H+ [cytoplasm] + D-glucitol [cytoplasm]
   Genes: KLMA_70050

15069. active diffusion: D-glucitol [c]=>[e]
   ATP [cytoplasm] + H2O [cytoplasm] + D-glucitol [cytoplasm] => H+ [cytoplasm] + ADP [cytoplasm] + phosphate [cytoplasm] + D-glucitol [extracellular]
   Genes: KLMA_20731

15070. symport: D-glucitol, H+ [e]<=>[c]
   H+ [extracellular] + D-glucitol [extracellular] => H+ [cytoplasm] + D-glucitol [cytoplasm]
   Genes: KLMA_20830

15071. active diffusion: D-glucitol [c]=>[e]
   ATP [cytoplasm] + H2O [cytoplasm] + D-glucitol [cytoplasm] => H+ [cytoplasm] + ADP [cytoplasm] + phosphate [cytoplasm] + D-glucitol [extracellular]
   Genes: KLMA_70202

15072. symport: D-glucitol, H+ [e]<=>[c]
   H+ [extracellular] + D-glucitol [extracellular] => H+ [cytoplasm] + D-glucitol [cytoplasm]
   Genes: KLMA_30010

15073. active diffusion: D-glucitol [c]=>[e]
   ATP [cytoplasm] + H2O [cytoplasm] + D-glucitol [cytoplasm] => H+ [cytoplasm] + ADP [cytoplasm] + phosphate [cytoplasm] + D-glucitol [extracellular]
   Genes: KLMA_40309

15074. symport: D-glucitol, H+ [e]<=>[c]
   H+ [extracellular] + D-glucitol [extracellular] => H+ [cytoplasm] + D-glucitol [cytoplasm]
   Genes: KLMA_30728

15075. active diffusion: D-glucitol [c]=>[e]
   ATP [cytoplasm] + H2O [cytoplasm] + D-glucitol [cytoplasm] => H+ [cytoplasm] + ADP [cytoplasm] + phosphate [cytoplasm] + D-glucitol [extracellular]
   Genes: KLMA_30456

15076. symport: D-glucitol, H+ [e]<=>[c]
   H+ [extracellular] + D-glucitol [extracellular] => H+ [cytoplasm] + D-glucitol [cytoplasm]
   Genes: KLMA_80005

15077. active diffusion: D-glucitol [c]=>[e]
   ATP [cytoplasm] + H2O [cytoplasm] + D-glucitol [cytoplasm] => H+ [cytoplasm] + ADP [cytoplasm] + phosphate [cytoplasm] + D-glucitol [extracellular]
   Genes: KLMA_40459

15078. symport: D-glucitol, H+ [e]<=>[c]
   H+ [extracellular] + D-glucitol [extracellular] => H+ [cytoplasm] + D-glucitol [cytoplasm]
   Genes: KLMA_20638

15079. active diffusion: D-glucitol [c]=>[e]
   ATP [cytoplasm] + H2O [cytoplasm] + D-glucitol [cytoplasm] => H+ [cytoplasm] + ADP [cytoplasm] + phosphate [cytoplasm] + D-glucitol [extracellular]
   Genes: KLMA_40511

15080. symport: D-glucitol, H+ [e]<=>[c]
   H+ [extracellular] + D-glucitol [extracellular] => H+ [cytoplasm] + D-glucitol [cytoplasm]
   Genes: KLMA_50363

15081. active diffusion: D-glucitol [c]=>[e]
   ATP [cytoplasm] + H2O [cytoplasm] + D-glucitol [cytoplasm] => H+ [cytoplasm] + ADP [cytoplasm] + phosphate [cytoplasm] + D-glucitol [extracellular]
   Genes: KLMA_60198

15082. symport: D-glucitol, H+ [e]<=>[c]
   H+ [extracellular] + D-glucitol [extracellular] => H+ [cytoplasm] + D-glucitol [cytoplasm]
   Genes: KLMA_10545

15083. active diffusion: D-glucitol [c]=>[e]
   ATP [cytoplasm] + H2O [cytoplasm] + D-glucitol [cytoplasm] => H+ [cytoplasm] + ADP [cytoplasm] + phosphate [cytoplasm] + D-glucitol [extracellular]
   Genes: KLMA_70295

15084. symport: D-glucitol, H+ [e]<=>[c]
   H+ [extracellular] + D-glucitol [extracellular] => H+ [cytoplasm] + D-glucitol [cytoplasm]
   Genes: KLMA_50364

15085. active diffusion: D-glucitol [c]=>[e]
   ATP [cytoplasm] + H2O [cytoplasm] + D-glucitol [cytoplasm] => H+ [cytoplasm] + ADP [cytoplasm] + phosphate [cytoplasm] + D-glucitol [extracellular]
   Genes: KLMA_20626

15086. symport: D-glucitol, H+ [e]<=>[c]
   H+ [extracellular] + D-glucitol [extracellular] => H+ [cytoplasm] + D-glucitol [cytoplasm]
   Genes: KLMA_60507

15087. active diffusion: D-glucitol [c]=>[e]
   ATP [cytoplasm] + H2O [cytoplasm] + D-glucitol [cytoplasm] => H+ [cytoplasm] + ADP [cytoplasm] + phosphate [cytoplasm] + D-glucitol [extracellular]
   Genes: KLMA_20193

15088. symport: D-glucitol, H+ [e]<=>[c]
   H+ [extracellular] + D-glucitol [extracellular] => H+ [cytoplasm] + D-glucitol [cytoplasm]
   Genes: KLMA_30607

15089. active diffusion: D-glucitol [c]=>[e]
   ATP [cytoplasm] + H2O [cytoplasm] + D-glucitol [cytoplasm] => H+ [cytoplasm] + ADP [cytoplasm] + phosphate [cytoplasm] + D-glucitol [extracellular]
   Genes: KLMA_80337

15090. symport: D-glucitol, H+ [e]<=>[c]
   H+ [extracellular] + D-glucitol [extracellular] => H+ [cytoplasm] + D-glucitol [cytoplasm]
   Genes: KLMA_60180

15091. active diffusion: D-glucitol [c]=>[e]
   ATP [cytoplasm] + H2O [cytoplasm] + D-glucitol [cytoplasm] => H+ [cytoplasm] + ADP [cytoplasm] + phosphate [cytoplasm] + D-glucitol [extracellular]
   Genes: KLMA_50550

15092. symport: D-glucitol, H+ [e]<=>[c]
   H+ [extracellular] + D-glucitol [extracellular] => H+ [cytoplasm] + D-glucitol [cytoplasm]
   Genes: KLMA_70145

15093. symport: D-glucitol, H+ [e]<=>[c]
   H+ [cytoplasm] + D-glucitol [cytoplasm] => H+ [extracellular] + D-glucitol [extracellular]
   Genes: KLMA_50362

15094. symport: D-glucitol, H+ [e]<=>[c]
   H+ [extracellular] + D-glucitol [extracellular] => H+ [cytoplasm] + D-glucitol [cytoplasm]
   Genes: KLMA_80101

15095. symport: D-glucitol, H+ [e]<=>[c]
   H+ [cytoplasm] + D-glucitol [cytoplasm] => H+ [extracellular] + D-glucitol [extracellular]
   Genes: KLMA_20402

15096. symport: D-glucitol, H+ [e]<=>[c]
   H+ [extracellular] + D-glucitol [extracellular] => H+ [cytoplasm] + D-glucitol [cytoplasm]
   Genes: KLMA_10546

15097. symport: D-glucitol, H+ [e]<=>[c]
   H+ [cytoplasm] + D-glucitol [cytoplasm] => H+ [extracellular] + D-glucitol [extracellular]
   Genes: KLMA_20580

15098. symport: D-glucitol, H+ [e]<=>[c]
   H+ [extracellular] + D-glucitol [extracellular] => H+ [cytoplasm] + D-glucitol [cytoplasm]
   Genes: KLMA_10547

15099. symport: D-glucitol, H+ [e]<=>[c]
   H+ [cytoplasm] + D-glucitol [cytoplasm] => H+ [extracellular] + D-glucitol [extracellular]
   Genes: KLMA_70050

15100. symport: D-glucitol, H+ [e]<=>[c]
   H+ [extracellular] + D-glucitol [extracellular] => H+ [cytoplasm] + D-glucitol [cytoplasm]
   Genes: KLMA_50032

15101. symport: D-glucitol, H+ [e]<=>[c]
   H+ [cytoplasm] + D-glucitol [cytoplasm] => H+ [extracellular] + D-glucitol [extracellular]
   Genes: KLMA_20830

15102. symport: D-glucitol, H+ [e]<=>[c]
   H+ [extracellular] + D-glucitol [extracellular] => H+ [cytoplasm] + D-glucitol [cytoplasm]
   Genes: KLMA_80389

15103. symport: D-glucitol, H+ [e]<=>[c]
   H+ [cytoplasm] + D-glucitol [cytoplasm] => H+ [extracellular] + D-glucitol [extracellular]
   Genes: KLMA_30010

15104. symport: D-glucitol, H+ [e]<=>[c]
   H+ [extracellular] + D-glucitol [extracellular] => H+ [cytoplasm] + D-glucitol [cytoplasm]
   Genes: KLMA_70003

15105. symport: D-glucitol, H+ [e]<=>[c]
   H+ [cytoplasm] + D-glucitol [cytoplasm] => H+ [extracellular] + D-glucitol [extracellular]
   Genes: KLMA_30728

15106. symport: D-glucitol, H+ [e]<=>[c]
   H+ [extracellular] + D-glucitol [extracellular] => H+ [cytoplasm] + D-glucitol [cytoplasm]
   Genes: KLMA_80273

15107. symport: D-glucitol, H+ [e]<=>[c]
   H+ [cytoplasm] + D-glucitol [cytoplasm] => H+ [extracellular] + D-glucitol [extracellular]
   Genes: KLMA_80005

15108. symport: D-glucitol, H+ [e]<=>[c]
   H+ [extracellular] + D-glucitol [extracellular] => H+ [cytoplasm] + D-glucitol [cytoplasm]
   Genes: KLMA_50360

15109. symport: D-glucitol, H+ [e]<=>[c]
   H+ [cytoplasm] + D-glucitol [cytoplasm] => H+ [extracellular] + D-glucitol [extracellular]
   Genes: KLMA_20638

15110. symport: D-glucitol, H+ [e]<=>[c]
   H+ [extracellular] + D-glucitol [extracellular] => H+ [cytoplasm] + D-glucitol [cytoplasm]
   Genes: KLMA_50361

15111. symport: D-glucitol, H+ [e]<=>[c]
   H+ [cytoplasm] + D-glucitol [cytoplasm] => H+ [extracellular] + D-glucitol [extracellular]
   Genes: KLMA_50363

15112. antiport: D-glucitol vs H+ [e]<=>[c]
   H+ [cytoplasm] + D-glucitol [extracellular] => D-glucitol [cytoplasm] + H+ [extracellular]
   Genes: KLMA_30001

15113. symport: D-glucitol, H+ [e]<=>[c]
   H+ [cytoplasm] + D-glucitol [cytoplasm] => H+ [extracellular] + D-glucitol [extracellular]
   Genes: KLMA_10545

15114. antiport: D-glucitol vs H+ [e]<=>[c]
   H+ [cytoplasm] + D-glucitol [extracellular] => D-glucitol [cytoplasm] + H+ [extracellular]
   Genes: KLMA_50001

15115. symport: D-glucitol, H+ [e]<=>[c]
   H+ [cytoplasm] + D-glucitol [cytoplasm] => H+ [extracellular] + D-glucitol [extracellular]
   Genes: KLMA_50364

15116. antiport: D-glucitol vs H+ [e]<=>[c]
   H+ [cytoplasm] + D-glucitol [extracellular] => D-glucitol [cytoplasm] + H+ [extracellular]
   Genes: KLMA_50327

15117. symport: D-glucitol, H+ [e]<=>[c]
   H+ [cytoplasm] + D-glucitol [cytoplasm] => H+ [extracellular] + D-glucitol [extracellular]
   Genes: KLMA_60507

15118. antiport: D-glucitol vs H+ [e]<=>[c]
   H+ [cytoplasm] + D-glucitol [extracellular] => D-glucitol [cytoplasm] + H+ [extracellular]
   Genes: KLMA_60558

15119. symport: D-glucitol, H+ [e]<=>[c]
   H+ [cytoplasm] + D-glucitol [cytoplasm] => H+ [extracellular] + D-glucitol [extracellular]
   Genes: KLMA_30607

15120. antiport: D-glucitol vs H+ [e]<=>[c]
   H+ [cytoplasm] + D-glucitol [extracellular] => D-glucitol [cytoplasm] + H+ [extracellular]
   Genes: KLMA_70001

15121. symport: D-glucitol, H+ [e]<=>[c]
   H+ [cytoplasm] + D-glucitol [cytoplasm] => H+ [extracellular] + D-glucitol [extracellular]
   Genes: KLMA_60180

15122. antiport: D-glucitol vs H+ [e]<=>[c]
   H+ [cytoplasm] + D-glucitol [extracellular] => D-glucitol [cytoplasm] + H+ [extracellular]
   Genes: KLMA_50233

15123. symport: D-glucitol, H+ [e]<=>[c]
   H+ [cytoplasm] + D-glucitol [cytoplasm] => H+ [extracellular] + D-glucitol [extracellular]
   Genes: KLMA_70145

15124. antiport: D-glucitol vs H+ [e]<=>[c]
   H+ [cytoplasm] + D-glucitol [extracellular] => D-glucitol [cytoplasm] + H+ [extracellular]
   Genes: KLMA_30276

15125. symport: D-glucitol, H+ [e]<=>[c]
   H+ [cytoplasm] + D-glucitol [cytoplasm] => H+ [extracellular] + D-glucitol [extracellular]
   Genes: KLMA_80101

15126. antiport: D-glucitol vs H+ [e]<=>[c]
   H+ [cytoplasm] + D-glucitol [extracellular] => D-glucitol [cytoplasm] + H+ [extracellular]
   Genes: KLMA_40096

15127. symport: D-glucitol, H+ [e]<=>[c]
   H+ [cytoplasm] + D-glucitol [cytoplasm] => H+ [extracellular] + D-glucitol [extracellular]
   Genes: KLMA_10546

15128. antiport: D-glucitol vs H+ [e]<=>[c]
   H+ [cytoplasm] + D-glucitol [extracellular] => D-glucitol [cytoplasm] + H+ [extracellular]
   Genes: KLMA_20544

15129. symport: D-glucitol, H+ [e]<=>[c]
   H+ [cytoplasm] + D-glucitol [cytoplasm] => H+ [extracellular] + D-glucitol [extracellular]
   Genes: KLMA_10547

15130. antiport: D-glucitol vs H+ [e]<=>[c]
   H+ [cytoplasm] + D-glucitol [extracellular] => D-glucitol [cytoplasm] + H+ [extracellular]
   Genes: KLMA_20151

15131. symport: D-glucitol, H+ [e]<=>[c]
   H+ [cytoplasm] + D-glucitol [cytoplasm] => H+ [extracellular] + D-glucitol [extracellular]
   Genes: KLMA_50032

15132. antiport: D-glucitol vs H+ [e]<=>[c]
   H+ [cytoplasm] + D-glucitol [extracellular] => D-glucitol [cytoplasm] + H+ [extracellular]
   Genes: KLMA_80174

15133. symport: D-glucitol, H+ [e]<=>[c]
   H+ [cytoplasm] + D-glucitol [cytoplasm] => H+ [extracellular] + D-glucitol [extracellular]
   Genes: KLMA_80389

15134. antiport: D-glucitol vs H+ [e]<=>[c]
   H+ [cytoplasm] + D-glucitol [extracellular] => D-glucitol [cytoplasm] + H+ [extracellular]
   Genes: KLMA_40084

15135. symport: D-glucitol, H+ [e]<=>[c]
   H+ [cytoplasm] + D-glucitol [cytoplasm] => H+ [extracellular] + D-glucitol [extracellular]
   Genes: KLMA_70003

15136. antiport: D-glucitol vs H+ [e]<=>[c]
   H+ [cytoplasm] + D-glucitol [extracellular] => D-glucitol [cytoplasm] + H+ [extracellular]
   Genes: KLMA_50139

15137. symport: D-glucitol, H+ [e]<=>[c]
   H+ [cytoplasm] + D-glucitol [cytoplasm] => H+ [extracellular] + D-glucitol [extracellular]
   Genes: KLMA_80273

15138. antiport: D-glucitol vs H+ [e]<=>[c]
   H+ [cytoplasm] + D-glucitol [extracellular] => D-glucitol [cytoplasm] + H+ [extracellular]
   Genes: KLMA_10519

15139. symport: D-glucitol, H+ [e]<=>[c]
   H+ [cytoplasm] + D-glucitol [cytoplasm] => H+ [extracellular] + D-glucitol [extracellular]
   Genes: KLMA_50360

15140. antiport: D-glucitol vs H+ [e]<=>[c]
   H+ [cytoplasm] + D-glucitol [extracellular] => D-glucitol [cytoplasm] + H+ [extracellular]
   Genes: KLMA_10008

15141. symport: D-glucitol, H+ [e]<=>[c]
   H+ [cytoplasm] + D-glucitol [cytoplasm] => H+ [extracellular] + D-glucitol [extracellular]
   Genes: KLMA_50361

15142. antiport: D-glucitol vs H+ [e]<=>[c]
   H+ [cytoplasm] + D-glucitol [extracellular] => D-glucitol [cytoplasm] + H+ [extracellular]
   Genes: KLMA_10010

15143. antiport: D-glucitol vs H+ [e]<=>[c]
   D-glucitol [cytoplasm] + H+ [extracellular] => H+ [cytoplasm] + D-glucitol [extracellular]
   Genes: KLMA_30001

15144. antiport: D-glucitol vs H+ [e]<=>[c]
   H+ [cytoplasm] + D-glucitol [extracellular] => D-glucitol [cytoplasm] + H+ [extracellular]
   Genes: KLMA_40087

15145. antiport: D-glucitol vs H+ [e]<=>[c]
   D-glucitol [cytoplasm] + H+ [extracellular] => H+ [cytoplasm] + D-glucitol [extracellular]
   Genes: KLMA_50001

15146. antiport: D-glucitol vs H+ [e]<=>[c]
   H+ [cytoplasm] + D-glucitol [extracellular] => D-glucitol [cytoplasm] + H+ [extracellular]
   Genes: KLMA_10789

15147. antiport: D-glucitol vs H+ [e]<=>[c]
   D-glucitol [cytoplasm] + H+ [extracellular] => H+ [cytoplasm] + D-glucitol [extracellular]
   Genes: KLMA_50327

15148. antiport: D-glucitol vs H+ [e]<=>[c]
   H+ [cytoplasm] + D-glucitol [extracellular] => D-glucitol [cytoplasm] + H+ [extracellular]
   Genes: KLMA_40627

15149. antiport: D-glucitol vs H+ [e]<=>[c]
   D-glucitol [cytoplasm] + H+ [extracellular] => H+ [cytoplasm] + D-glucitol [extracellular]
   Genes: KLMA_60558

15150. antiport: D-glucitol vs H+ [e]<=>[c]
   H+ [cytoplasm] + D-glucitol [extracellular] => D-glucitol [cytoplasm] + H+ [extracellular]
   Genes: KLMA_80071

15151. antiport: D-glucitol vs H+ [e]<=>[c]
   D-glucitol [cytoplasm] + H+ [extracellular] => H+ [cytoplasm] + D-glucitol [extracellular]
   Genes: KLMA_70001

15152. antiport: D-glucitol vs H+ [e]<=>[c]
   H+ [cytoplasm] + D-glucitol [extracellular] => D-glucitol [cytoplasm] + H+ [extracellular]
   Genes: KLMA_10009

15153. antiport: D-glucitol vs H+ [e]<=>[c]
   D-glucitol [cytoplasm] + H+ [extracellular] => H+ [cytoplasm] + D-glucitol [extracellular]
   Genes: KLMA_50233

15154. antiport: D-glucitol vs H+ [e]<=>[c]
   D-glucitol [cytoplasm] + H+ [extracellular] => H+ [cytoplasm] + D-glucitol [extracellular]
   Genes: KLMA_30276

15155. antiport: D-glucitol vs H+ [e]<=>[c]
   D-glucitol [cytoplasm] + H+ [extracellular] => H+ [cytoplasm] + D-glucitol [extracellular]
   Genes: KLMA_40096

15156. antiport: D-glucitol vs H+ [e]<=>[c]
   D-glucitol [cytoplasm] + H+ [extracellular] => H+ [cytoplasm] + D-glucitol [extracellular]
   Genes: KLMA_20544

15157. antiport: D-glucitol vs H+ [e]<=>[c]
   D-glucitol [cytoplasm] + H+ [extracellular] => H+ [cytoplasm] + D-glucitol [extracellular]
   Genes: KLMA_20151

15158. antiport: D-glucitol vs H+ [e]<=>[c]
   D-glucitol [cytoplasm] + H+ [extracellular] => H+ [cytoplasm] + D-glucitol [extracellular]
   Genes: KLMA_80174

15159. antiport: D-glucitol vs H+ [e]<=>[c]
   D-glucitol [cytoplasm] + H+ [extracellular] => H+ [cytoplasm] + D-glucitol [extracellular]
   Genes: KLMA_40084

15160. antiport: D-glucitol vs H+ [e]<=>[c]
   D-glucitol [cytoplasm] + H+ [extracellular] => H+ [cytoplasm] + D-glucitol [extracellular]
   Genes: KLMA_50139

15161. antiport: D-glucitol vs H+ [e]<=>[c]
   D-glucitol [cytoplasm] + H+ [extracellular] => H+ [cytoplasm] + D-glucitol [extracellular]
   Genes: KLMA_10519

15162. antiport: D-glucitol vs H+ [e]<=>[c]
   D-glucitol [cytoplasm] + H+ [extracellular] => H+ [cytoplasm] + D-glucitol [extracellular]
   Genes: KLMA_10008

15163. antiport: D-glucitol vs H+ [e]<=>[c]
   D-glucitol [cytoplasm] + H+ [extracellular] => H+ [cytoplasm] + D-glucitol [extracellular]
   Genes: KLMA_10010

15164. antiport: D-glucitol vs H+ [e]<=>[c]
   D-glucitol [cytoplasm] + H+ [extracellular] => H+ [cytoplasm] + D-glucitol [extracellular]
   Genes: KLMA_40087

15165. antiport: D-glucitol vs H+ [e]<=>[c]
   D-glucitol [cytoplasm] + H+ [extracellular] => H+ [cytoplasm] + D-glucitol [extracellular]
   Genes: KLMA_10789

15166. antiport: D-glucitol vs H+ [e]<=>[c]
   D-glucitol [cytoplasm] + H+ [extracellular] => H+ [cytoplasm] + D-glucitol [extracellular]
   Genes: KLMA_40627

15167. antiport: D-glucitol vs H+ [e]<=>[c]
   D-glucitol [cytoplasm] + H+ [extracellular] => H+ [cytoplasm] + D-glucitol [extracellular]
   Genes: KLMA_80071

15168. antiport: D-glucitol vs H+ [e]<=>[c]
   D-glucitol [cytoplasm] + H+ [extracellular] => H+ [cytoplasm] + D-glucitol [extracellular]
   Genes: KLMA_10009

15169. active diffusion: D-mannitol [c]=>[e]
   ATP [cytoplasm] + H2O [cytoplasm] + D-mannitol [cytoplasm] => H+ [cytoplasm] + ADP [cytoplasm] + phosphate [cytoplasm] + D-mannitol [extracellular]
   Genes: KLMA_80322

15170. active diffusion: D-mannitol [e]<=>[c]
   ATP [cytoplasm] + H2O [cytoplasm] + D-mannitol [extracellular] => H+ [cytoplasm] + ADP [cytoplasm] + phosphate [cytoplasm] + D-mannitol [cytoplasm]
   Genes: KLMA_10655

15171. active diffusion: D-mannitol [c]=>[e]
   ATP [cytoplasm] + H2O [cytoplasm] + D-mannitol [cytoplasm] => H+ [cytoplasm] + ADP [cytoplasm] + phosphate [cytoplasm] + D-mannitol [extracellular]
   Genes: KLMA_20424

15172. active diffusion: D-mannitol [e]<=>[c]
   ATP [cytoplasm] + H2O [cytoplasm] + D-mannitol [extracellular] => H+ [cytoplasm] + ADP [cytoplasm] + phosphate [cytoplasm] + D-mannitol [cytoplasm]
   Genes: KLMA_40244

15173. active diffusion: D-mannitol [c]=>[e]
   ATP [cytoplasm] + H2O [cytoplasm] + D-mannitol [cytoplasm] => H+ [cytoplasm] + ADP [cytoplasm] + phosphate [cytoplasm] + D-mannitol [extracellular]
   Genes: KLMA_10811

15174. active diffusion: D-mannitol [e]<=>[c]
   ATP [cytoplasm] + H2O [cytoplasm] + D-mannitol [extracellular] => H+ [cytoplasm] + ADP [cytoplasm] + phosphate [cytoplasm] + D-mannitol [cytoplasm]
   Genes: KLMA_40245

15175. active diffusion: D-mannitol [c]=>[e]
   ATP [cytoplasm] + H2O [cytoplasm] + D-mannitol [cytoplasm] => H+ [cytoplasm] + ADP [cytoplasm] + phosphate [cytoplasm] + D-mannitol [extracellular]
   Genes: KLMA_20093

15176. active diffusion: D-mannitol [e]<=>[c]
   ATP [cytoplasm] + H2O [cytoplasm] + D-mannitol [extracellular] => H+ [cytoplasm] + ADP [cytoplasm] + phosphate [cytoplasm] + D-mannitol [cytoplasm]
   Genes: KLMA_10653

15177. active diffusion: D-mannitol [c]=>[e]
   ATP [cytoplasm] + H2O [cytoplasm] + D-mannitol [cytoplasm] => H+ [cytoplasm] + ADP [cytoplasm] + phosphate [cytoplasm] + D-mannitol [extracellular]
   Genes: KLMA_50087

15178. symport: D-mannitol, H+ [e]<=>[c]
   H+ [extracellular] + D-mannitol [extracellular] => H+ [cytoplasm] + D-mannitol [cytoplasm]
   Genes: KLMA_50362

15179. active diffusion: D-mannitol [c]=>[e]
   ATP [cytoplasm] + H2O [cytoplasm] + D-mannitol [cytoplasm] => H+ [cytoplasm] + ADP [cytoplasm] + phosphate [cytoplasm] + D-mannitol [extracellular]
   Genes: KLMA_10353

15180. symport: D-mannitol, H+ [e]<=>[c]
   H+ [extracellular] + D-mannitol [extracellular] => H+ [cytoplasm] + D-mannitol [cytoplasm]
   Genes: KLMA_20402

15181. active diffusion: D-mannitol [c]=>[e]
   ATP [cytoplasm] + H2O [cytoplasm] + D-mannitol [cytoplasm] => H+ [cytoplasm] + ADP [cytoplasm] + phosphate [cytoplasm] + D-mannitol [extracellular]
   Genes: KLMA_60294

15182. symport: D-mannitol, H+ [e]<=>[c]
   H+ [extracellular] + D-mannitol [extracellular] => H+ [cytoplasm] + D-mannitol [cytoplasm]
   Genes: KLMA_20580

15183. active diffusion: D-mannitol [c]=>[e]
   ATP [cytoplasm] + H2O [cytoplasm] + D-mannitol [cytoplasm] => H+ [cytoplasm] + ADP [cytoplasm] + phosphate [cytoplasm] + D-mannitol [extracellular]
   Genes: KLMA_50195

15184. symport: D-mannitol, H+ [e]<=>[c]
   H+ [extracellular] + D-mannitol [extracellular] => H+ [cytoplasm] + D-mannitol [cytoplasm]
   Genes: KLMA_70050

15185. active diffusion: D-mannitol [c]=>[e]
   ATP [cytoplasm] + H2O [cytoplasm] + D-mannitol [cytoplasm] => H+ [cytoplasm] + ADP [cytoplasm] + phosphate [cytoplasm] + D-mannitol [extracellular]
   Genes: KLMA_20731

15186. symport: D-mannitol, H+ [e]<=>[c]
   H+ [extracellular] + D-mannitol [extracellular] => H+ [cytoplasm] + D-mannitol [cytoplasm]
   Genes: KLMA_20830

15187. active diffusion: D-mannitol [c]=>[e]
   ATP [cytoplasm] + H2O [cytoplasm] + D-mannitol [cytoplasm] => H+ [cytoplasm] + ADP [cytoplasm] + phosphate [cytoplasm] + D-mannitol [extracellular]
   Genes: KLMA_70202

15188. symport: D-mannitol, H+ [e]<=>[c]
   H+ [extracellular] + D-mannitol [extracellular] => H+ [cytoplasm] + D-mannitol [cytoplasm]
   Genes: KLMA_30010

15189. active diffusion: D-mannitol [c]=>[e]
   ATP [cytoplasm] + H2O [cytoplasm] + D-mannitol [cytoplasm] => H+ [cytoplasm] + ADP [cytoplasm] + phosphate [cytoplasm] + D-mannitol [extracellular]
   Genes: KLMA_40309

15190. symport: D-mannitol, H+ [e]<=>[c]
   H+ [extracellular] + D-mannitol [extracellular] => H+ [cytoplasm] + D-mannitol [cytoplasm]
   Genes: KLMA_30728

15191. active diffusion: D-mannitol [c]=>[e]
   ATP [cytoplasm] + H2O [cytoplasm] + D-mannitol [cytoplasm] => H+ [cytoplasm] + ADP [cytoplasm] + phosphate [cytoplasm] + D-mannitol [extracellular]
   Genes: KLMA_30456

15192. symport: D-mannitol, H+ [e]<=>[c]
   H+ [extracellular] + D-mannitol [extracellular] => H+ [cytoplasm] + D-mannitol [cytoplasm]
   Genes: KLMA_80005

15193. active diffusion: D-mannitol [c]=>[e]
   ATP [cytoplasm] + H2O [cytoplasm] + D-mannitol [cytoplasm] => H+ [cytoplasm] + ADP [cytoplasm] + phosphate [cytoplasm] + D-mannitol [extracellular]
   Genes: KLMA_40459

15194. symport: D-mannitol, H+ [e]<=>[c]
   H+ [extracellular] + D-mannitol [extracellular] => H+ [cytoplasm] + D-mannitol [cytoplasm]
   Genes: KLMA_20638

15195. active diffusion: D-mannitol [c]=>[e]
   ATP [cytoplasm] + H2O [cytoplasm] + D-mannitol [cytoplasm] => H+ [cytoplasm] + ADP [cytoplasm] + phosphate [cytoplasm] + D-mannitol [extracellular]
   Genes: KLMA_40511

15196. symport: D-mannitol, H+ [e]<=>[c]
   H+ [extracellular] + D-mannitol [extracellular] => H+ [cytoplasm] + D-mannitol [cytoplasm]
   Genes: KLMA_50363

15197. active diffusion: D-mannitol [c]=>[e]
   ATP [cytoplasm] + H2O [cytoplasm] + D-mannitol [cytoplasm] => H+ [cytoplasm] + ADP [cytoplasm] + phosphate [cytoplasm] + D-mannitol [extracellular]
   Genes: KLMA_60198

15198. symport: D-mannitol, H+ [e]<=>[c]
   H+ [extracellular] + D-mannitol [extracellular] => H+ [cytoplasm] + D-mannitol [cytoplasm]
   Genes: KLMA_10545

15199. active diffusion: D-mannitol [c]=>[e]
   ATP [cytoplasm] + H2O [cytoplasm] + D-mannitol [cytoplasm] => H+ [cytoplasm] + ADP [cytoplasm] + phosphate [cytoplasm] + D-mannitol [extracellular]
   Genes: KLMA_70295

15200. symport: D-mannitol, H+ [e]<=>[c]
   H+ [extracellular] + D-mannitol [extracellular] => H+ [cytoplasm] + D-mannitol [cytoplasm]
   Genes: KLMA_50364

Subsystem: Transport